# Cardiolipin Biosynthesis CL(14:1(11Z)/16:1(9Z)/18:1(9Z)/20:1(11Z)) (PW010211)

Organism: Saccharomyces cerevisiae S288C
Source: YMDB

## Proteins
Probable 1-acyl-sn-glycerol-3-phosphate acyltransferase (SLC1, YDL052C, P33333); Glycerol-3-phosphate O-acyltransferase 1 (GPT1, YBL011W, P32784); Glycerol-3-phosphate O-acyltransferase 2 (GPT2, YKR067W, P36148); Lysophospholipid acyltransferase (ALE1, YOR175C, Q08548); CDP-diacylglycerol--glycerol-3-phosphate 3-phosphatidyltransferase (PGS1, YCL004W, P25578); Phosphatidate cytidylyltransferase (CDS1, YBR029C, P38221); Cardiolipin synthase (CRD1, YDL142C, Q07560); Lipase 5 (TGL5, YOR081C, Q12043); Lipase 4 (TGL4, YKR089C, P36165); Phosphatidylglycerophosphatase GEP4, mitochondrial (GEP4, YHR100C, P38812); Taz1p (N1NWI7); Cld1p (N1P9W4); Mitochondrial distribution and morphology protein 35 (MDM35, YKL053C-A, O60200); Mitochondrial distribution and morphology protein 10 (MDM10, YAL010C, P18409); Maintenance of mitochondrial morphology protein 1 (MMM1, YLL006W, P41800); Mitochondrial distribution and morphology protein 34 (MDM34, YGL219C, P53083); Phosphatidate cytidylyltransferase, mitochondrial (TAM41, YGR046W, P53230); Protein UPS1, mitochondrial (UPS1, YLR193C, Q05776); Lysophosphatidic acid:oleoyl-CoA acyltransferase 1 (LOA1, YPR139C, Q06508); Mitochondrial distribution and morphology protein 12 (MDM12, YOL009C, Q92328)

## Metabolites
Coenzyme A; Glycerol 3-phosphate; Pyrophosphate; LPA(16:0/0:0); Cytidine triphosphate; Palmityl-CoA; Dihydroxyacetone phosphate; Cytidine monophosphate; NADPH; NADP; hexadec-2-enoyl-CoA; palmitoyl-CoA; hydron; water; phosphate; PA(16:0/16:1(9Z)); CL(14:1(11Z)/16:1(9Z)/18:1(9Z)/20:1(11Z)); 1-MLCL(0:0/16:0/16:0/16:0); 2-MLCL(16:0/16:0/16:0/0:0); CDP-DG(14:1(11Z)/16:1(9Z)); CDP-DG(18:1(9Z)/20:1(11Z)); PA(14:1(11Z)/16:1(9Z)); PGP(14:1(11Z)/16:1(9Z)); PG(14:1(11Z)/16:1(9Z)); Glycerone phosphate

## Reactions of these enzymes among the pathway's metabolites
1. PA(14:1(11Z)/16:1(9Z)) + Hydrogen Ion + Cytidine triphosphate => Pyrophosphate + CDP-DG(14:1(11Z)/16:1(9Z)); enzyme: Phosphatidate cytidylyltransferase (CDS1), Phosphatidate cytidylyltransferase, mitochondrial (TAM41)
2. CDP-DG(14:1(11Z)/16:1(9Z)) + Glycerol 3-phosphate => PGP(14:1(11Z)/16:1(9Z)) + Hydrogen Ion + Cytidine monophosphate; enzyme: CDP-diacylglycerol--glycerol-3-phosphate 3-phosphatidyltransferase (PGS1)
3. PGP(14:1(11Z)/16:1(9Z)) + Water => Phosphate + PG(14:1(11Z)/16:1(9Z)); enzyme: Phosphatidylglycerophosphatase GEP4, mitochondrial (GEP4)
4. PG(14:1(11Z)/16:1(9Z)) + CDP-DG(18:1(9Z)/20:1(11Z)) => Cytidine monophosphate + Hydrogen Ion + CL(14:1(11Z)/16:1(9Z)/18:1(9Z)/20:1(11Z)); enzyme: Cardiolipin synthase (CRD1)
5. CL(14:1(11Z)/16:1(9Z)/18:1(9Z)/20:1(11Z)) => 1-MLCL(0:0/16:0/16:0/16:0); enzyme: Cld1p (N1P9W4)
6. 2-MLCL(16:0/16:0/16:0/0:0) => CL(14:1(11Z)/16:1(9Z)/18:1(9Z)/20:1(11Z)); enzyme: Taz1p (N1NWI7)